NAD Metabolism in Senegalimassilia anaerobia JC110 type strain JC110
Subsystem of EMBL GEMs Senegalimassilia anaerobia JC110 type strain JC110, a genome-scale metabolic model of Senegalimassilia anaerobia JC110 type strain JC110. It holds 3 reactions and 1 gene.
The model file names no subsystems; reactions are grouped by the subsystem or pathway that their identifiers have in BiGG, VMH, KEGG or MetaCyc, so a group may be only a fragment of its pathway.

reaction | equation | compartment | EC | gene rule | PMID
NMNHYD: Nicotinamide ribonucleotide phosphohydrolase | H2O + NMN → Phosphate + N Ribosylnicotinamide C11H15N2O5 | cytosol | 3.1.3.5 | SFHG_RS07660 | -
NICRNS: Nicotinate D-ribonucleotide synthase (ATP) | ATP + Nicotinate D-ribonucleoside → ADP + H+ + Nicotinate D-ribonucleotide | cytosol | 2.7.1.173 | SFHG_RS07660 | -
NT5C: 5'-nucleotidase | H2O + Nicotinate D-ribonucleotide → Phosphate + Nicotinate D-ribonucleoside | cytosol | 3.1.3.5 | SFHG_RS07660 | -